Cardiolipin Biosynthesis CL(i-12:0/i-18:0/i-16:0/i-13:0) (SMP0053188, PW054096)

Organism: Homo sapiens
Category: Disease

Summary
Cardiolipin (CL) is an important component of the inner mitochondrial membrane where it constitutes about 20% of the total lipid composition. It is essential for the optimal function of numerous enzymes that are involved in mitochondrial energy metabolism. (Wikipedia) Cardiolipin biosynthesis occurs mainly in the mitochondria, but there also exists an alternative synthesis route for CDP-diacylglycerol that takes place in the endoplasmic reticulum. This second route may supplement this pathway. All membrane-localized enzymes are coloured dark green in the image. First, dihydroxyacetone phosphate (or glycerone phosphate) from glycolysis is used by the cytosolic enzyme glycerol-3-phosphate dehydrogenase [NAD(+)] to synthesize sn-glycerol 3-phosphate. Second, the mitochondrial outer membrane enzyme glycerol-3-phosphate acyltransferase esterifies an acyl-group to the sn-1 position of sn-glycerol 3-phosphate to form 1-acyl-sn-glycerol 3-phosphate (lysophosphatidic acid or LPA). Third, the enzyme 1-acyl-sn-glycerol-3-phosphate acyltransferase converts LPA into phosphatidic acid (PA or 1,2-diacyl-sn-glycerol 3-phosphate) by esterifying an acyl-group to the sn-2 position of the glycerol backbone. PA is then transferred to the inner mitochondrial membrane to continue cardiolipin synthesis. Fourth, magnesium-dependent phosphatidate cytidylyltransferase catalyzes the conversion of PA into CDP-diacylglycerol. Fifth, CDP-diacylglycerol--glycerol-3-phosphate 3-phosphatidyltransferase synthesizes phosphatidylglycerophosphate (PGP). Sixth, phosphatidylglycerophosphatase and protein-tyrosine phosphatase dephosphorylates PGP to form phosphatidylglycerol (PG). Last, cardiolipin synthase catalyzes the synthesis of cardiolipin by transferring a phosphatidyl group from a second CDP-diacylglycerol to PG. It requires a divalent metal cation cofactor. Newly synthesized cardiolipins undergo remodeling, a process carried out by the enzyme tafazzin. A mutated tafazzin gene disrupts this post-synthetic remodeling and causes Barth syndrome (BTHS), an X-linked human disease (PMID: 16973164). BTHS patients seem to lack acyl specificity and consequently, many potential cardiolipin species can exist (PMID: 16226238).

Proteins
Phosphatidate cytidylyltransferase 2 (CDS2, O95674); Cardiolipin synthase (CRLS1, Q9UJA2); CDP-diacylglycerol--glycerol-3-phosphate 3-phosphatidyltransferase, mitochondrial (PGS1, Q32NB8); Glycerol-3-phosphate acyltransferase 1, mitochondrial (GPAM, Q9HCL2); Glycerol-3-phosphate dehydrogenase [NAD(+)], cytoplasmic (GPD1, P21695); Phosphatidylglycerophosphatase and protein-tyrosine phosphatase 1 (PTPMT1, Q8WUK0); 1-acyl-sn-glycerol-3-phosphate acyltransferase epsilon (AGPAT5, Q9NUQ2)

Metabolites
CDP-DG(i-12:0/i-18:0); CDP-DG(i-16:0/i-13:0); CL(i-12:0/i-18:0/i-16:0/i-13:0); Coenzyme A; Cytidine monophosphate; Cytidine triphosphate; Dihydroxyacetone phosphate; Glycerol 3-phosphate; Hydrogen Ion; Isododecanoyl-CoA; Isooctadecanoyl-CoA; LPA(i-12:0/0:0); NAD; NADH; PA(i-12:0/i-18:0); PG(i-12:0/i-18:0); PGP(i-12:0/i-18:0); Phosphate; Pyrophosphate; Water

Reactions
1. NADH + Dihydroxyacetone phosphate + Hydrogen Ion => NAD + Glycerol 3-phosphate; catalysed by Glycerol-3-phosphate dehydrogenase [NAD(+)], cytoplasmic (GPD1)
2. Isododecanoyl-CoA + Glycerol 3-phosphate => Coenzyme A + LPA(i-12:0/0:0); catalysed by Glycerol-3-phosphate acyltransferase 1, mitochondrial (GPAM)
3. LPA(i-12:0/0:0) + Isooctadecanoyl-CoA => Coenzyme A + PA(i-12:0/i-18:0); catalysed by 1-acyl-sn-glycerol-3-phosphate acyltransferase epsilon (AGPAT5)
4. Cytidine triphosphate + PA(i-12:0/i-18:0) => CDP-DG(i-12:0/i-18:0) + Pyrophosphate; catalysed by Phosphatidate cytidylyltransferase 2 (CDS2); EC 2.7.7.41
5. CDP-DG(i-12:0/i-18:0) + Glycerol 3-phosphate => Cytidine monophosphate + PGP(i-12:0/i-18:0); catalysed by CDP-diacylglycerol--glycerol-3-phosphate 3-phosphatidyltransferase, mitochondrial (PGS1); EC 2.7.8.5
6. Water + PGP(i-12:0/i-18:0) => PG(i-12:0/i-18:0) + Phosphate; catalysed by Phosphatidylglycerophosphatase and protein-tyrosine phosphatase 1 (PTPMT1)
7. CDP-DG(i-16:0/i-13:0) + PG(i-12:0/i-18:0) => Cytidine monophosphate + CL(i-12:0/i-18:0/i-16:0/i-13:0); catalysed by Cardiolipin synthase (CRLS1)

Linked pathways
Glycolysis via Dihydroxyacetone phosphate

References
PMID 16678169, PMID 21173190, PMID 22409430, PMID 18238778, PMID 16460752, PMID 24549054, PMID 7772607, PMID 14702039, PMID 17974005